40324.967 (emmamglass/ProbioticsAndWomensHealth): Lipopolysaccharide biosynthesis
Organism: Stenotrophomonas maltophilia
19 reactions and 25 genes.
The model file names no subsystems; reactions are grouped by the subsystem or pathway that their identifiers have in BiGG, VMH, KEGG or MetaCyc, so a group may be only a fragment of its pathway.
Identifiers like buj:BurJV3_0822 are KEGG genes, often of other species, which seem to stand in for this genome's matching genes.

1. Udp-2,3-Diacylglucosamine Pyrophosphatase (rxn20046_c), EC 3.6.1.54
   H2O + UDP-2,3-bis(3-hydroxytetradecanoyl)glucosamine => 2 H+ + UMP + Lipid X  (cytosol)
   Genes: buj:BurJV3_0822 or ppd:Ppro_2897

2. Udp-2,3-Bis(3-Hydroxytetradecanoyl)Glucosamine:2,3-Bis-(3-Hydroxytetradecanoyl)-Alpha-D-Glucosaminyl-1-Phosphate 2,3-Bis(3-Hydroxytetradecanoyl)-Glucosaminyltransferase (rxn03159_c), EC 2.4.1.182
   UDP-2,3-bis(3-hydroxytetradecanoyl)glucosamine + Lipid X <=> Lipid A disaccharide + UDP  (cytosol)
   Genes: cpm:G5S_0069 or bacc:BRDCF_p905 or smz:SMD_1325

3. Lipid-A 4'-Kinase (rxn27286_c), EC 2.7.1.130
   ATP + Lipid A disaccharide <=> ADP + H+ + Lipid IV(A)  (cytosol)
   Genes: paeu:BN889_03330 or buj:BurJV3_1386

4. Cmp-3-Deoxy-D-Manno-Oct-2-Ulosonate:Lipid Iva 3-Deoxy-D-Manno-Oct-2-Ulosonate Transferase (rxn03182_c), EC 2.4.99.12
   Lipid IV(A) + CMP-KDO <=> KDO-lipid IV(A) + CMP + H+  (cytosol)
   Genes: sten:CCR98_17380 or hor:Hore_18890

5. Cmp-3-Deoxy-D-Manno-Oct-2-Ulosonate:(Kdo)-Lipid Iva 3-Deoxy-D-Manno-Oct-2-Ulosonate Transferase (rxn03439_c), EC 2.4.99.13
   CMP-KDO + KDO-lipid IV(A) <=> kdo2-lipid iva + CMP + H+  (cytosol)
   Genes: sten:CCR98_17380 or hor:Hore_18890

6. LAUROYLACYLTRAN-RXN (rxn20026_c), EC 2.3.1.-, 2.3.1.241
   kdo2-lipid iva + Dodecanoyl-ACP <=> Lauroyl-KDO2-lipid IV(A) + ACP  (cytosol)
   Genes: tam:Theam_0563 or smz:SMD_3534 or sten:CCR98_18470

7. (3R)-3-Hydroxymyristoyl-[Acyl-Carrier Protein]:Udp-3-O-[(3R)-3-Hydroxymyristoyl]-Alpha-D-Glucosamine N-Acetyltransferase (rxn06723_c), EC 2.3.1.191
   UDP-2,3-bis(3-hydroxytetradecanoyl)glucosamine + ACP <=> UDP-3-O-(beta-hydroxymyristoyl)-D-glucosamine + HMA  (cytosol)
   Genes: sml:Smlt1497

8. LpxC deacetylase (rxn31098_c), EC 3.5.1.108
   UDP-3-O-(beta-hydroxymyristoyl)-N-acetylglucosamine + H2O <=> UDP-3-O-(beta-hydroxymyristoyl)-D-glucosamine + Acetate  (cytosol)
   Genes: buj:BurJV3_0626

9. (R)-3-Hydroxytetradecanoly-[Acyl-Carrier-Protein]:Udp-N-Acetyl-Glucosamine 3-O-(3-Hydroxytetradecanoyl)Transferase (rxn06729_c), EC 2.3.1.129
   UDP-N-acetylglucosamine + H+ + HMA <=> UDP-3-O-(beta-hydroxymyristoyl)-N-acetylglucosamine + ACP  (cytosol)
   Genes: buj:BurJV3_1244

10. Atp:(Kdo)-Lipid Iva 3-Deoxy-Alpha-D-Manno-Oct-2-Ulopyranose 4-Phosphotransferase (rxn21639_c), EC 2.7.1.166
   ATP + KDO-lipid IV(A) <=> 4-O-Phospho-alpha-Kdo-(2->6)-lipid IVA + ADP + H+  (cytosol)
   Genes: sten:CCR98_04625 or led:BBK82_29015

11. sedoheptulose 7-phosphate isomerase (rxn13947_c), EC 5.3.1.28
   Sedoheptulose7-phosphate <=> D-Glycero-D-manno-heptose7-phosphate  (cytosol)
   Genes: tbv:H9L17_06860

12. D-glycero-alpha-D-manno-heptose 7-phosphate aldose-ketose-isomerase (rxn16611_c), EC 5.3.1.28
   Sedoheptulose7-phosphate <=> (5R)-5-[(1R)-1-hydroxy-2-(phosphonatooxy)ethyl]-alpha-D-lyxopyranose  (cytosol)
   Genes: tbv:H9L17_06860

13. ATP:D-glycero-alpha-D-manno-heptose 7-phosphate 1-phosphotransferase (rxn16612_c), EC 2.7.1.168
   ATP + (5R)-5-[(1R)-1-hydroxy-2-(phosphonatooxy)ethyl]-alpha-D-lyxopyranose <=> (5R)-5-[(1R)-1-hydroxy-2-(phosphonatooxy)ethyl]-1-O-phosphonato-alpha-D-lyxopyranose + ADP + H+  (cytosol)
   Genes: tbv:H9L17_06865

14. D-Glycero-Alpha-D-Manno-Heptose 1,7-Bisphosphate 7-Phosphohydrolase (rxn16613_c), EC 3.1.3.83
   (5R)-5-[(1R)-1-hydroxy-2-(phosphonatooxy)ethyl]-1-O-phosphonato-alpha-D-lyxopyranose + H2O <=> 1-O-phosphonato-D-glycero-alpha-D-manno-heptopyranose + Phosphate  (cytosol)
   Genes: thes:FHQ07_06190

15. Gtp:D-Glycero-Alpha-D-Manno-Heptose 1-Phosphate Guanylyltransferase (rxn16614_c), EC 2.7.7.71
   1-O-phosphonato-D-glycero-alpha-D-manno-heptopyranose + GTP <=> GDP-D-alpha-D-heptose + PPi  (cytosol)
   Genes: thes:FHQ07_06195

16. 2-Dehydro-3-deoxy-D-octonate-8-phosphate (rxn32365_c), EC 2.5.1.55, 4.1.2.16
   H2O + Phosphoenolpyruvate + D-Arabinose5-phosphate => 3-Deoxy-D-manno-octulosonate8-phosphate + Phosphate  (cytosol)
   Genes: sml:Smlt1712

17. 3-Deoxy-Manno-Octulosonate-8-Phosphatase (rxn32076_c), EC 3.1.3.45
   H2O + 3-Deoxy-D-manno-octulosonate8-phosphate => Phosphate + KDO  (cytosol)
   Genes: stes:MG068_04780

18. CTP:3-deoxy-D-manno-octulosonate cytidylyltransferase (rxn02405_c), EC 2.7.7.38
   KDO + CTP => CMP-KDO + PPi + H+  (cytosol)
   Genes: lyj:FKV23_08795 or smz:SMD_1468

19. D-Glycero-Beta-D-Manno-Heptose 1,7-Bisphosphate 7-Phosphohydrolase (rxn03919_c), EC 3.1.3.82
   D-Glycero-D-manno-heptose1-7-bisphosphate + H2O <=> D-Glycero-D-manno-heptose1-phosphate + Phosphate  (cytosol)
   Genes: thes:FHQ07_06190

Genes: thes:FHQ07_06195, sten:CCR98_17380, hor:Hore_18890, lyj:FKV23_08795, smz:SMD_1468, buj:BurJV3_0626, tam:Theam_0563, smz:SMD_3534, sten:CCR98_18470, cpm:G5S_0069, bacc:BRDCF_p905, smz:SMD_1325, buj:BurJV3_0822, ppd:Ppro_2897, sml:Smlt1497, tbv:H9L17_06860, sml:Smlt1712, sten:CCR98_04625, led:BBK82_29015, thes:FHQ07_06190, paeu:BN889_03330, buj:BurJV3_1386, tbv:H9L17_06865, stes:MG068_04780, buj:BurJV3_1244